Sulfur metabolism in [Clostridium] sp. CAG:349 (metagenomic species pangenome msp_0854)
Subsystem of Gut microbiome atlas model msp_0854, a genome-scale metabolic model of [Clostridium] sp. CAG:349 (metagenomic species pangenome msp_0854). It holds 3 reactions.
The model file names no subsystems; reactions are grouped by the subsystem or pathway that their identifiers have in BiGG, VMH, KEGG or MetaCyc, so a group may be only a fragment of its pathway.

reaction | equation | compartment | EC | gene rule | PMID
rxn00360: 3'-Phospho-5'-adenylyl sulfate 3'(2')-phosphohydrolase | H2O + 3-phosphoadenylylsulfate => Phosphate + H+ + APS | cytosol | 3.1.3.7 | - | -
rxn00565: Sulfur:oxygen oxidoreductase | H2O + O2 + S => H+ + Sulfite | cytosol | 1.13.11.18 | - | -
rxn00383: Sulfite:oxygen oxidoreductase | H2O + O2 + Sulfite => H2O2 + Sulfate + H+ | cytosol | 1.8.3.1 | - | -